One subsystem of Path2Models BMID000000141478, a genome-scale metabolic model of Acinetobacter baumannii (strain ATCC 17978 / NCDC KC 755): 16 reactions and 16 genes.
The model assigns no subsystems; reactions are grouped by the KEGG pathway of their KEGG reaction, so a group may be only a fragment of its pathway. Arrows are two-way because the pipeline did not curate directions.

1. D-fructose-1,6-bisphosphate D-glyceraldehyde-3-phosphate-lyase (glycerone-phosphate-forming), EC 4.1.2.13
   D-fructofuranose 1,6-bisphosphate(4-) ⇌ D-glyceraldehyde 3-phosphate + glycerone phosphate  (intracellular)
   Genes: A1S_1544 or MetaCyc_GI0Q_1532_MONOMER

2. D-glyceraldehyde-3-phosphate aldose-ketose-isomerase, EC 5.3.1.1
   glycerone phosphate ⇌ D-glyceraldehyde 3-phosphate  (intracellular)
   Genes: A1S_0330 or MetaCyc_GI0Q_321_MONOMER

3. D-Fructose 1-phosphate D-glyceraldehyde-3-phosphate-lyase, EC 4.1.2.13
   D-glyceraldehyde + glycerone phosphate ⇌ D-fructofuranose 1-phosphate(2-)  (intracellular)
   Genes: A1S_1544 or MetaCyc_GI0Q_1532_MONOMER

4. Protein-N(pai)-phosphohistidine:sugar N(pai)-phosphotransferase, EC 2.7.1.69
   2 H(+) + Protein histidine + D-fructofuranose 1-phosphate(2-) ⇌ beta-D-fructofuranose + Protein N(pi)-phospho-L-histidine  (intracellular)
   Genes: A1S_1945 or A1S_1947

5. ATP:D-fructose 1-phosphotransferase, EC 2.7.1.3
   H(+) + ADP + D-fructofuranose 1-phosphate(2-) ⇌ beta-D-fructofuranose + ATP  (intracellular)
   Genes: A1S_1945 or A1S_1947

6. ATP:D-fructose-1-phosphate 6-phosphotransferase, EC 2.7.1.56
   H(+) + D-fructofuranose 1,6-bisphosphate(4-) + ADP ⇌ ATP + D-fructofuranose 1-phosphate(2-)  (intracellular)
   Genes: A1S_1946 or MetaCyc_GI0Q_1934_MONOMER

7. L-Fuculose-1-phosphate lactaldehyde-lyase, EC 4.1.2.17
   (S)-lactaldehyde + glycerone phosphate ⇌ L-fuculose 1-phosphate(2-)  (intracellular)
   Genes: A1S_0204

8. D-Fructose-1,6-bisphosphate 1-phosphohydrolase, EC 3.1.3.11
   H2O + D-fructofuranose 1,6-bisphosphate(4-) ⇌ beta-D-fructofuranose 6-phosphate(2-) + phosphate  (intracellular)
   Genes: A1S_2596 or MetaCyc_GI0Q_2584_MONOMER

9. ATP:D-fructose-6-phosphate 1-phosphotransferase, EC 2.7.1.11
   H(+) + D-fructofuranose 1,6-bisphosphate(4-) + ADP ⇌ ATP + beta-D-fructofuranose 6-phosphate(2-)  (intracellular)
   Genes: A1S_2596

10. diphosphate:D-fructose-6-phosphate 1-phosphotransferase, EC 2.7.1.90
   H(+) + D-fructofuranose 1,6-bisphosphate(4-) + phosphate ⇌ diphosphate(3-) + beta-D-fructofuranose 6-phosphate(2-)  (intracellular)
   Genes: A1S_2596

11. beta-D-fructose-2,6-bisphosphate 2-phosphohydrolase, EC 3.1.3.25, 3.1.3.46
   H2O + beta-D-fructofuranose 2,6-bisphosphate(4-) ⇌ beta-D-fructofuranose 6-phosphate(2-) + phosphate  (intracellular)
   Genes: MetaCyc_GI0Q_1649_MONOMER

12. D-mannose-6-phosphate aldose-ketose-isomerase, EC 5.3.1.8
   beta-D-fructofuranose 6-phosphate(2-) ⇌ D-mannopyranose 6-phosphate(2-)  (intracellular)

13. D-mannose 6-phosphate 1,6-phosphomutase, EC 5.4.2.8
   alpha-D-mannose 1-phosphate(2-) ⇌ D-mannopyranose 6-phosphate(2-)  (intracellular)
   Genes: A1S_0066 or A1S_0887 or MetaCyc_GI0Q_875_MONOMER

14. GTP:alpha-D-mannose-1-phosphate guanylyltransferase, EC 2.7.7.13
   H(+) + GTP + alpha-D-mannose 1-phosphate(2-) ⇌ diphosphate(3-) + GDP-alpha-D-mannose  (intracellular)

15. R03234, EC 1.1.1.-
   H(+) + NADPH + L-sorbose 1-phosphate ⇌ D-glucitol 6-phosphate + NADP(+)  (intracellular)
   Genes: A1S_0572

16. R02438
   L-rhamnofuranose ⇌ L-rhamnopyranose  (intracellular)

Genes: A1S_1544, MetaCyc_GI0Q_1532_MONOMER, A1S_0330, MetaCyc_GI0Q_321_MONOMER, A1S_2596, MetaCyc_GI0Q_2584_MONOMER, A1S_1945, A1S_1947, A1S_0066, A1S_0887, MetaCyc_GI0Q_875_MONOMER, A1S_1946, MetaCyc_GI0Q_1934_MONOMER, A1S_0204, A1S_0572, MetaCyc_GI0Q_1649_MONOMER

Subsystem: Fructose and mannose metabolism